One subsystem of Duganella_sp_CF402_proteins_newids (pranjan77/syncom_tests), a genome-scale metabolic model of Duganella sp. CF402: 5 reactions and 1 gene.
The model file names no subsystems; reactions are grouped by the subsystem or pathway that their identifiers have in BiGG, VMH, KEGG or MetaCyc, so a group may be only a fragment of its pathway.

1. Pyrimidine-nucleoside phosphorylase (cytosine), EC 2.4.2.2
   Cytosine + Alpha-D-Ribose 1-phosphate ⇌ Cytidine + Phosphate  (cytosol)
   KEGG R02296; MetaNetX MNXR103376

2. DUTP:cytidine 5'-phosphotransferase, EC 2.7.1.48
   Cytidine + DUTP ⇌ CMP + DUDP + H+  (cytosol)
   KEGG R02372; MetaNetX MNXR97821

3. ITP:cytidine 5'-phosphotransferase, EC 2.7.1.48
   Cytidine + ITP → CMP + H+ + IDP  (cytosol)
   Genes: Duganella_sp_CF402_Ga0066743_3927
   KEGG R00962; MetaNetX MNXR100885

4. RNTR3_2
   CTP + Reduced FMN → DCTP + FMN C17H19N4O9P + H2O  (cytosol)

5. RNTR4_2
   Reduced FMN + UTP → DUTP + FMN C17H19N4O9P + H2O  (cytosol)

Subsystem: Pyrimidine metabolism